One subsystem of Genome-scale metabolic model for hepatocytes, iHepatocytes2322 (SysBioChalmers/EnzymeConstrained_humanModels), a genome-scale metabolic model of an organism or community that the file does not name: 45 reactions and 31 genes.

- L-serine + UDP-xylose -> UDP + Xyl-L-Ser in the endoplasmic reticulum. HMR_7200 (EC 2.4.2.26), encoded by XYLT2 or XYLT1.
- UDP-galactose + Xyl-L-Ser -> Gal-Xyl-L-Ser + UDP in the Golgi apparatus. HMR_7202 (EC 2.4.1.133), encoded by B4GALT7.
- Gal-Xyl-L-Ser + UDP-galactose -> Gal2-Xyl-L-Ser + UDP in the Golgi apparatus. HMR_7203 (EC 2.4.1.134), encoded by B3GALT6.
- Gal2-Xyl-L-Ser + UDP-glucuronate -> 3-beta-D-glucuronosyl-3-beta-D-galactosyl-4-beta-D-galactosyl-O-beta-D-xylosylprotein + UDP in the Golgi apparatus. HMR_7205 (EC 2.4.1.135), encoded by B3GAT1 or B3GAT2.
- 3-beta-D-glucuronosyl-3-beta-D-galactosyl-4-beta-D-galactosyl-O-beta-D-xylosylprotein + UDP-N-acetyl-D-galactosamine -> chondroitin sulfate precursor (GalNAc-GlcA-(Gal)2-Xyl-L-Ser (protein)) + UDP in the Golgi apparatus. HMR_7206 (EC 2.4.1.174), encoded by CSGALNACT1 or CSGALNACT2.
- chondroitin sulfate precursor (GalNAc-GlcA-(Gal)2-Xyl-L-Ser (protein)) + 2 PAPS -> chondroitin sulfate A (GalNAc4S-GlcA), B (IdoA2S-GalNAc4S), and E (GalNAc4,6diS-GlcA), precursor 1 + 2 PAP in the Golgi apparatus. HMR_7491 (EC 2.8.2.5, 2.8.2.35), encoded by CHST12 or CHST11.
- chondroitin sulfate A (GalNAc4S-GlcA), B (IdoA2S-GalNAc4S), and E (GalNAc4,6diS-GlcA), precursor 1 + 2 PAPS -> chondroitin sulfate E (GalNAc4,6diS-GlcA), precursor 2 + 2 PAP in the Golgi apparatus. HMR_7492 (EC 2.8.2.17), encoded by CHST7.
- chondroitin sulfate E (GalNAc4,6diS-GlcA), precursor 2 + UDP-glucuronate -> chondroitin sulfate E (GalNAc4,6diS-GlcA), precursor 3 + UDP in the Golgi apparatus. HMR_7493 (EC 2.4.1.175, 2.4.1.226), encoded by CHPF2 or CHPF.
- chondroitin sulfate E (GalNAc4,6diS-GlcA), precursor 3 + UDP-N-acetylglucosamine -> chondroitin sulfate E (GalNAc4,6diS-GlcA), precursor 4 + UDP in the Golgi apparatus. HMR_7494 (EC 2.4.1.226), encoded by CHPF or CSGALNACT1 or CSGALNACT2.
- chondroitin sulfate E (GalNAc4,6diS-GlcA), precursor 4 + PAPS -> chondroitin sulfate E (GalNAc4,6diS-GlcA), precursor 5a + PAP in the Golgi apparatus. HMR_7551, encoded by CHST12 or CHST11.
- chondroitin sulfate E (GalNAc4,6diS-GlcA), precursor 5a + PAPS -> chondroitin sulfate E (GalNAc4,6diS-GlcA) proteoglycan + PAP in the Golgi apparatus. HMR_7553 (EC 2.8.2.17), encoded by CHST7.
- chondroitin sulfate E (GalNAc4,6diS-GlcA), precursor 4 + PAPS -> chondroitin sulfate E (GalNAc4,6diS-GlcA), precursor 5b + PAP in the Golgi apparatus. HMR_7552 (EC 2.8.2.17, 2.8.2.33), encoded by CHST3 or CHST7 or CHST15.
- chondroitin sulfate E (GalNAc4,6diS-GlcA), precursor 5b + PAPS -> chondroitin sulfate E (GalNAc4,6diS-GlcA) proteoglycan + PAP in the Golgi apparatus. HMR_7554, no gene assigned.
- chondroitin sulfate A (GalNAc4S-GlcA), B (IdoA2S-GalNAc4S), and E (GalNAc4,6diS-GlcA), precursor 1 + UDP-glucuronate -> chondroitin sulfate A (GalNAc4S-GlcA) and B (IdoA2S-GalNAc4S), precursor 2 + UDP in the Golgi apparatus. HMR_7495 (EC 2.4.1.175, 2.4.1.226), encoded by CHPF2 or CHPF.
- chondroitin sulfate A (GalNAc4S-GlcA) and B (IdoA2S-GalNAc4S), precursor 2 + UDP-N-acetylglucosamine -> chondroitin sulfate A (GalNAc4S-GlcA) and B (IdoA2S-GalNAc4S), precursor 3 + UDP in the Golgi apparatus. HMR_7496 (EC 2.4.1.226), encoded by CHPF or CSGALNACT1 or CSGALNACT2.
- chondroitin sulfate A (GalNAc4S-GlcA) and B (IdoA2S-GalNAc4S), precursor 3 -> chondroitin sulfate B (IdoA2S-GalNAc4S), precursor 4 in the Golgi apparatus. HMR_7497, no gene assigned.
- chondroitin sulfate B (IdoA2S-GalNAc4S), precursor 4 + PAPS -> chondroitin sulfate B (IdoA2S-GalNAc4s), precursor 5 + PAP in the Golgi apparatus. HMR_7509 (EC 2.8.2.5, 2.8.2.35), encoded by CHST12 or CHST11.
- chondroitin sulfate B (IdoA2S-GalNAc4s), precursor 5 + PAPS -> chondroitin sulfate B - dermatan sulfate (IdoA2S-GalNAc4S) proteoglycan + PAP in the Golgi apparatus. HMR_7510 (EC 5.1.3.19, 2.8.2.-), encoded by DSE or UST.
- chondroitin sulfate A (GalNAc4S-GlcA) and B (IdoA2S-GalNAc4S), precursor 3 + PAPS -> chondroitin sulfate A (GalNAc4S-GlcA) proteoglycan + PAP in the Golgi apparatus. HMR_7498, encoded by CHST12 or CHST11.
- chondroitin sulfate precursor (GalNAc-GlcA-(Gal)2-Xyl-L-Ser (protein)) + 2 PAPS -> chondroitin sulfate C (GalNAc6S-GlcA) and D (GlcNAc6S-GlcA2S), precursor 1 + 2 PAP in the Golgi apparatus. HMR_7519 (EC 2.8.2.17, 2.8.2.33), encoded by CHST3 or CHST7 or CHST15.
- chondroitin sulfate C (GalNAc6S-GlcA) and D (GlcNAc6S-GlcA2S), precursor 1 + 2 PAPS -> chondroitin sulfate E (GalNAc4,6diS-GlcA), precursor 2 + 2 PAP in the Golgi apparatus. HMR_7490, no gene assigned.
- chondroitin sulfate C (GalNAc6S-GlcA) and D (GlcNAc6S-GlcA2S), precursor 1 + UDP-glucuronate -> chondroitin sulfate C (GalNAc6S-GlcA), precursor 2 + UDP in the Golgi apparatus. HMR_7520 (EC 2.4.1.175, 2.4.1.226), encoded by CHPF2 or CHPF.
- chondroitin sulfate C (GalNAc6S-GlcA), precursor 2 + UDP-N-acetylglucosamine -> chondroitin sulfate C (GalNAc6S-GlcA), precursor 3 + UDP in the Golgi apparatus. HMR_7521 (EC 2.4.1.226), encoded by CHPF or CSGALNACT1 or CSGALNACT2.
- chondroitin sulfate C (GalNAc6S-GlcA), precursor 3 + PAPS -> chondroitin sulfate C (GalNAc6S-GlcA) proteoglycan + PAP in the Golgi apparatus. HMR_7522 (EC 2.8.2.17, 2.8.2.33), encoded by CHST3 or CHST7 or CHST15.
- chondroitin sulfate C (GalNAc6S-GlcA) and D (GlcNAc6S-GlcA2S), precursor 1 + PAPS -> chondroitin sulfate D (GlcNAc6S-GlcA2S) precursor 2 + PAP in the Golgi apparatus. HMR_7534 (EC 2.8.2.-), encoded by UST.
- chondroitin sulfate D (GlcNAc6S-GlcA2S) precursor 2 + UDP-glucuronate -> chondroitin sulfate D (GlcNAc6S-GlcA2S), precursor 3 + UDP in the Golgi apparatus. HMR_7535 (EC 2.4.1.175, 2.4.1.226), encoded by CHPF2 or CHPF.
- chondroitin sulfate D (GlcNAc6S-GlcA2S), precursor 3 + UDP-N-acetylglucosamine -> chondroitin sulfate D (GlcNAc6S-GlcA2S), precursor 4 + UDP in the Golgi apparatus. HMR_7536 (EC 2.4.1.226), encoded by CHPF or CSGALNACT1 or CSGALNACT2.
- chondroitin sulfate D (GlcNAc6S-GlcA2S), precursor 4 + PAPS -> chondroitin sulfate D (GlcNAc6S-GlcA2S), precursor 5 + PAP in the Golgi apparatus. HMR_7537 (EC 2.8.2.17, 2.8.2.33), encoded by CHST3 or CHST7 or CHST15.
- chondroitin sulfate D (GlcNAc6S-GlcA2S), precursor 5 + PAPS -> chondroitin sulfate D (GlcNAc6S-GlcA2S) proteoglycan + PAP in the Golgi apparatus. HMR_7538 (EC 2.8.2.-), encoded by UST.
- 3-beta-D-glucuronosyl-3-beta-D-galactosyl-4-beta-D-galactosyl-O-beta-D-xylosylprotein + UDP-N-acetylglucosamine -> heparan sulfate, precursor 1 + UDP in the Golgi apparatus. HMR_7207 (EC 2.4.1.223), encoded by EXTL3 or EXTL2.
- heparan sulfate, precursor 1 + UDP-glucuronate -> heparan sulfate, precursor 2 + UDP in the Golgi apparatus. HMR_7208 (EC 2.4.1.224, 2.4.1.225), encoded by EXT1.
- heparan sulfate, precursor 2 + UDP-N-acetylglucosamine -> heparan sulfate, precursor 3 + UDP in the Golgi apparatus. HMR_7209 (EC 2.4.1.223, 2.4.1.224, 2.4.1.225), encoded by EXTL3 or EXTL1 or EXT1.
- heparan sulfate, precursor 3 + UDP-glucuronate -> heparan sulfate, precursor 4 + UDP in the Golgi apparatus. HMR_7210 (EC 2.4.1.224, 2.4.1.225), encoded by EXT1.
- heparan sulfate, precursor 4 + UDP-N-acetylglucosamine -> heparan sulfate, precursor 5 + UDP in the Golgi apparatus. HMR_7211 (EC 2.4.1.223, 2.4.1.224, 2.4.1.225), encoded by EXTL3 or EXTL1 or EXT1.
- heparan sulfate, precursor 5 + UDP-glucuronate -> heparan sulfate, precursor 6 + UDP in the Golgi apparatus. HMR_7212 (EC 2.4.1.224, 2.4.1.225), encoded by EXT1.
- heparan sulfate, precursor 6 + UDP-N-acetylglucosamine -> heparan sulfate, precursor 7 + UDP in the Golgi apparatus. HMR_7213 (EC 2.4.1.223, 2.4.1.224, 2.4.1.225), encoded by EXTL3 or EXTL1 or EXT1.
- heparan sulfate, precursor 7 + UDP-glucuronate -> heparan sulfate, precursor 8 + UDP in the Golgi apparatus. HMR_7214 (EC 2.4.1.224, 2.4.1.225), encoded by EXT1.
- heparan sulfate, precursor 8 + UDP-N-acetylglucosamine -> heparan sulfate, precursor 9 + UDP in the Golgi apparatus. HMR_7215 (EC 2.4.1.223, 2.4.1.224, 2.4.1.225), encoded by EXTL3 or EXTL1 or EXT1.
- 4 H2O + heparan sulfate, precursor 9 + 4 PAPS -> 4 acetate + heparan sulfate, precursor 10 + 4 PAP in the Golgi apparatus. HMR_7216 (EC 2.8.2.8), encoded by NDST1 or NDST3 or NDST2.
- heparan sulfate, precursor 10 -> heparan sulfate, precursor 11 in the Golgi apparatus. HMR_7217 (EC 5.1.3.17), encoded by GLCE.
- heparan sulfate, precursor 11 + 2 PAPS -> heparan sulfate, precursor 12 + 2 PAP in the Golgi apparatus. HMR_7218 (EC 2.8.2.-), encoded by HS2ST1.
- heparan sulfate, precursor 12 + 3 PAPS -> heparan sulfate, precursor 13 + 3 PAP in the Golgi apparatus. HMR_7219 (EC 2.8.2.-), encoded by HS6ST3.
- heparan sulfate, precursor 13 + PAPS -> heparan sulfate, precursor 14 + PAP in the Golgi apparatus. HMR_7220 (EC 2.8.2.23), encoded by HS3ST4.
- heparan sulfate, precursor 14 + PAPS -> heparan sulfate, precursor 15 + PAP in the Golgi apparatus. HMR_7221 (EC 2.8.2.23, 2.8.2.29), encoded by HS3ST2 or HS3ST4.
- heparan sulfate, precursor 15 + PAPS -> heparan sulfate proteoglycan + PAP in the Golgi apparatus. HMR_7222 (EC 2.8.2.23, 2.8.2.30), encoded by HS3ST3B1 or HS3ST3A1 or HS3ST4.

Genes: XYLT2, XYLT1, B4GALT7, B3GALT6, B3GAT1, B3GAT2, CSGALNACT1, CSGALNACT2, EXTL3, EXTL2, EXT1, EXTL1, NDST1, NDST3, NDST2, GLCE, HS2ST1, HS6ST3, HS3ST4, HS3ST2, HS3ST3B1, HS3ST3A1, CHST12, CHST11, CHST7, CHPF2, CHPF, DSE, UST, CHST3, CHST15

Subsystem: Chondroitin / heparan sulfate biosynthesis